One subsystem of Generated by Sylvain (bioasp/meneco), a genome-scale metabolic model of an organism or community that the file does not name: 11 reactions.
The model file names no subsystems; reactions are grouped by the subsystem or pathway that their identifiers have in BiGG, VMH, KEGG or MetaCyc, so a group may be only a fragment of its pathway.

reaction | equation | compartment | EC | gene rule | PMID
fumarate reductase | Fumarate + 2-Demethylmenaquinol 8 → Succinate + 2-Demethylmenaquinone 8 | cytosol | 1.3.99.1 | - | -
succinyl-CoA synthetase (ADP-forming) | Succinate + ATP + CoA ⇌ Phosphate + Succinyl-CoA + ADP | cytosol | 6.2.1.5 | - | -
fumarase | H2O + Fumarate ⇌ L-Malate | cytosol | 4.2.1.2 | - | -
Malate dehydrogenase (ubiquinone 8 as acceptor) | Ubiquinone-8 + L-Malate → Ubiquinol-8 + Oxaloacetate | cytosol | - | - | -
citrate synthase | Acetyl-CoA + H2O + Oxaloacetate → H+ + Citrate + CoA | cytosol | 2.3.3.1, 2.3.3.16, 2.3.3.3 | - | -
Citrate lyase | Citrate → Acetate + Oxaloacetate | cytosol | 4.1.3.6 | - | -
malate dehydrogenase | L-Malate + NAD+ ⇌ H+ + Oxaloacetate + NADH | cytosol | 1.1.1.299, 1.1.1.37 | - | -
aconitase (half-reaction A, Citrate hydro-lyase) | Citrate ⇌ cis-Aconitate + H2O | cytosol | 4.2.1.3 | - | -
Malate dehydrogenase (menaquinone 8 as acceptor) | Menaquinone 8 + L-Malate → Menaquinol 8 + Oxaloacetate | cytosol | - | - | -
isocitrate dehydrogenase (NADP) | Isocitrate + NADP+ ⇌ CO2 + 2-Oxoglutarate + NADPH | cytosol | 1.1.1.42 | - | -
_2-Oxogluterate dehydrogenase | NAD+ + 2-Oxoglutarate + CoA → CO2 + Succinyl-CoA + NADH | cytosol | 1.2.1.52, 1.2.4.2, 1.8.1.4 | - | -

Subsystem: Citric Acid Cycle